AGORA2 Acinetobacter baumannii OIFC098: Benzoate degradation
Organism: Acinetobacter baumannii OIFC098
11 reactions and 14 genes.

1. 2-Oxo-2,5-dihydrofuran-5-acetate delta3-delat2-isomerase (25K5O2AI), EC 5.3.3.4
   Muconolactone <=> 5-Oxo-4,5-dihydrofuran-2-acetate  (cytosol)
   Genes: ACIN5098_RS12380

2. 3-oxoadipate enol-lactone hydrolase (OXOAEL), EC 3.1.1.24
   5-Oxo-4,5-dihydrofuran-2-acetate + H2O => 3-Oxoadipate + H+  (cytosol)
   Genes: ACIN5098_RS11365 or ACIN5098_RS11545

3. protocatechuate 3,4-dioxygenase (34DCCBR), EC 1.13.11.3
   Protocatechuate + O2 => 3-Carboxy-cis,cis-muconate + 2 H+  (cytosol)
   Genes: ACIN5098_RS11525 or ACIN5098_RS11530

4. 2-Carboxy-2,5-dihydro-5-oxofuran-2-acetate lyase (decyclizing) (PCAB), EC 5.5.1.2
   2-Carboxy-2,5-dihydro-5-oxofuran-2-acetate <=> 3-Carboxy-cis,cis-muconate + H+  (cytosol)
   Genes: ACIN5098_RS11550

5. 3-oxoadipyl-CoA thiolase (3OXCOAT), EC 2.3.1.174
   CoA + 3-Oxoadipyl-CoA => Acetyl-CoA + Succinyl-CoA  (cytosol)

6. benzoate 1,2-dioxygenase (BZ12DOX), EC 1.14.12.10
   benzoate + H+ + NADH + O2 => cis-1,2-dihydroxycyclohexa-3,5-diene-1-carboxylate + NAD+  (cytosol)
   Genes: ACIN5098_RS14850 or (ACIN5098_RS14845 or ACIN5098_RS11415)

7. 1,2-dihydrodihydroxybenzoate dehydrogenase (BZDIOLDH), EC 1.3.1.25
   cis-1,2-dihydroxycyclohexa-3,5-diene-1-carboxylate + NAD+ => Catechol + CO2 + H+ + NADH  (cytosol)
   Genes: ACIN5098_RS05315

8. catechol 1,2-dioxygenase (CATDOX), EC 1.13.11.1
   Catechol + O2 => cis,cis-Muconate + H+  (cytosol)
   Genes: ACIN5098_RS12385

9. muconate cycloisomerase (MUCCYCI), EC 5.5.1.1
   cis,cis-Muconate + H+ <=> mucolactone  (cytosol)
   Genes: ACIN5098_RS12375

10. Benzoate 1,2-dioxygenase, NADP (BZ12DOXy), EC 1.14.12.10
   benzoate + H+ + NADPH + O2 => cis-1,2-dihydroxycyclohexa-3,5-diene-1-carboxylate + NADP+  (cytosol)
   Genes: ACIN5098_RS14850 or (ACIN5098_RS14845 or ACIN5098_RS11415)

11. 4-carboxymuconolactone decarboxylase (CMLDC), EC 4.1.1.44
   2-Carboxy-2,5-dihydro-5-oxofuran-2-acetate + H+ => 5-Oxo-4,5-dihydrofuran-2-acetate + CO2  (cytosol)
   Genes: ACIN5098_RS17125 or ACIN5098_RS11535

Genes: ACIN5098_RS12380, ACIN5098_RS11525, ACIN5098_RS11530, ACIN5098_RS14850, ACIN5098_RS14845, ACIN5098_RS11415, ACIN5098_RS05315, ACIN5098_RS12385, ACIN5098_RS17125, ACIN5098_RS11535, ACIN5098_RS12375, ACIN5098_RS11365, ACIN5098_RS11545, ACIN5098_RS11550